beta-Alanine metabolism in Kingella kingae
Subsystem of 504.11 (emmamglass/Bacterial_Pathogens_GENRE_Database), a genome-scale metabolic model of Kingella kingae. It holds 3 reactions and 3 genes.
The model file names no subsystems; reactions are grouped by the subsystem or pathway that their identifiers have in BiGG, VMH, KEGG or MetaCyc, so a group may be only a fragment of its pathway.
The model names genes by KEGG entries, such as kki:KKKWG1_1167. These are probably homologs, not this organism's own genes.

reaction | equation | compartment | EC | gene rule | PMID
rxn00346_c: L-Aspartate 1-Carboxy-Lyase (Beta-Alanine-Forming) | L-Aspartate + H+ -> beta-Alanine + CO2 | cytosol | 4.1.1.11, 4.1.1.15 | kki:KKKWG1_1167 | -
rxn35352_c: Pantoate:Beta-Alanine Ligase (Amp-Forming) | Pantoate + ATP + beta-Alanine -> PAN + PPi + AMP + 2 H+ | cytosol | 6.3.2.1 | kki:KKKWG1_1594 | -
rxn32064_c: 3-Hydroxypropionyl-CoA hydro-lyase | 3-Hydroxypropanoyl-CoA <-> Acrylyl-CoA + H2O | cytosol | 4.2.1.116, 4.2.1.17 | dex:HWD60_13890 | -

Genes: kki:KKKWG1_1167, kki:KKKWG1_1594, dex:HWD60_13890